# Microbial metabolism in diverse environments - Pseudoalteromonas aliena (part 1 of 2)
KEGG pathway paln01120
Organism: Pseudoalteromonas aliena (Prokaryotes > Bacteria > other Gammaproteobacteria > Pseudoalteromonas)
Projected from a reference pathway through KEGG orthologs, so not all of it need apply to this organism.
Only part of this genome's gene assignments is listed here.
Class: Pathway map

Pentose phosphate pathway (Pentose phosphate cycle) (module M00004, complete in this genome):
1. beta-D-Glucose 6-phosphate <=> D-Glucono-1,5-lactone 6-phosphate. beta-D-Glucose 6-phosphate + NADP+ <=> D-Glucono-1,5-lactone 6-phosphate + NADPH + H+ (R02736, EC 1.1.1.363, 1.1.1.49). Catalysed by glucose-6-phosphate 1-dehydrogenase: B0W48_14990. Alternatively: beta-D-Glucose 6-phosphate + NAD+ <=> D-Glucono-1,5-lactone 6-phosphate + NADH + H+ (R10907, EC 1.1.1.363). Catalysed by glucose-6-phosphate 1-dehydrogenase: B0W48_14990.
2. D-Glucono-1,5-lactone 6-phosphate <=> 6-Phospho-D-gluconate. D-Glucono-1,5-lactone 6-phosphate + H2O <=> 6-Phospho-D-gluconate (R02035, EC 3.1.1.31). Catalysed by 6-phosphogluconolactonase: B0W48_14995.
3. 6-Phospho-D-gluconate <=> D-Ribulose 5-phosphate. 6-Phospho-D-gluconate + NADP+ <=> D-Ribulose 5-phosphate + CO2 + NADPH + H+ (R01528, EC 1.1.1.44). Catalysed by 6-phosphogluconate dehydrogenase: B0W48_17580. Alternatively: 6-Phospho-D-gluconate + NAD+ <=> D-Ribulose 5-phosphate + CO2 + NADH + H+ (R10221, EC 1.1.1.343). Catalysed by 6-phosphogluconate dehydrogenase: B0W48_17580.
4. D-Ribulose 5-phosphate <=> D-Xylulose 5-phosphate (R01529, EC 5.1.3.1). Catalysed by ribulose-phosphate 3-epimerase: B0W48_06405.
5. From the product of step 3: D-Ribulose 5-phosphate <=> D-Ribose 5-phosphate. D-Ribose 5-phosphate <=> D-Ribulose 5-phosphate (R01056, EC 5.3.1.6). Catalysed by ribose 5-phosphate isomerase A: B0W48_11795.
6. D-Ribose 5-phosphate + D-Xylulose 5-phosphate <=> Sedoheptulose 7-phosphate + D-Glyceraldehyde 3-phosphate. Sedoheptulose 7-phosphate + D-Glyceraldehyde 3-phosphate <=> D-Ribose 5-phosphate + D-Xylulose 5-phosphate (R01641, EC 2.2.1.1). Catalysed by transketolase: B0W48_11820.
7. Sedoheptulose 7-phosphate + D-Glyceraldehyde 3-phosphate <=> D-Erythrose 4-phosphate + D-Fructose 6-phosphate (R08575, EC 2.2.1.2). Catalysed by transaldolase: B0W48_11045.
8. D-Erythrose 4-phosphate + D-Xylulose 5-phosphate <=> D-Fructose 6-phosphate + D-Glyceraldehyde 3-phosphate. D-Fructose 6-phosphate + D-Glyceraldehyde 3-phosphate <=> D-Erythrose 4-phosphate + D-Xylulose 5-phosphate (R01067, EC 2.2.1.1). Catalysed by transketolase: B0W48_11820.
9. D-Fructose 6-phosphate <=> alpha-D-Glucose 6-phosphate. alpha-D-Glucose 6-phosphate <=> D-Fructose 6-phosphate (R13199, EC 5.3.1.9). Catalysed by glucose-6-phosphate isomerase: B0W48_14985.
10. alpha-D-Glucose 6-phosphate <=> beta-D-Glucose 6-phosphate (R02739, EC 5.1.3.15, 5.3.1.9). Catalysed by glucose-6-phosphate 1-epimerase: B0W48_07795; glucose-6-phosphate isomerase: B0W48_14985.

Methylcitrate cycle (module M00982, complete in this genome):
1. Oxaloacetate + Propanoyl-CoA <=> 2-Methylcitrate. 2-Methylcitrate + CoA <=> Propanoyl-CoA + Oxaloacetate + H2O (R00931, EC 2.3.3.5). Catalysed by 2-methylcitrate synthase: B0W48_18500.
2. 2-Methylcitrate <=> 2-Methyl-trans-aconitate. 2-Methylcitrate <=> 2-Methyl-trans-aconitate + H2O (R11263, EC 4.2.1.117). Catalysed by 2-methylcitrate dehydratase (2-methyl-trans-aconitate forming): B0W48_18495.
3. 2-Methyl-trans-aconitate <=> (Z)-But-2-ene-1,2,3-tricarboxylate. Reaction R11264.
4. (Z)-But-2-ene-1,2,3-tricarboxylate <=> (2S,3R)-3-Hydroxybutane-1,2,3-tricarboxylate. (2S,3R)-3-Hydroxybutane-1,2,3-tricarboxylate <=> (Z)-But-2-ene-1,2,3-tricarboxylate + H2O (R04425, EC 4.2.1.99). Catalysed by aconitate hydratase 2 / 2-methylisocitrate dehydratase: B0W48_09445; aconitate hydratase A / 2-methylisocitrate dehydratase: B0W48_09280.
5. (2S,3R)-3-Hydroxybutane-1,2,3-tricarboxylate <=> Succinate. (2S,3R)-3-Hydroxybutane-1,2,3-tricarboxylate <=> Pyruvate + Succinate (R00409, EC 4.1.3.30). Catalysed by isocitrate/methylisocitrate lyase: B0W48_02030; methylisocitrate lyase: B0W48_18505.
6. Succinate <=> Fumarate. Quinone + Succinate <=> Hydroquinone + Fumarate (R02164, EC 1.3.5.1). Catalysed by succinate dehydrogenase flavoprotein subunit: B0W48_17440; succinate dehydrogenase iron-sulfur subunit: sdhB (B0W48_17435); succinate dehydrogenase cytochrome b subunit: B0W48_17450; succinate dehydrogenase membrane anchor subunit: B0W48_17445.
7. Fumarate <=> (S)-Malate. (S)-Malate <=> Fumarate + H2O (R01082, EC 4.2.1.2). Catalysed by fumarate hydratase, class I: B0W48_15120; fumarate hydratase, class II: aspA (B0W48_08475).
8. (S)-Malate <=> Oxaloacetate. (S)-Malate + NAD+ <=> Oxaloacetate + NADH + H+ (R00342, EC 1.1.1.37). Catalysed by malate dehydrogenase: B0W48_10625.

Entner-Doudoroff pathway, glucose-6P => glyceraldehyde-3P + pyruvate (module M00008, complete in this genome):
1. beta-D-Glucose 6-phosphate <=> D-Glucono-1,5-lactone 6-phosphate. Reaction R02736 (B0W48_14990), as in step 1 of module M00004.
2. D-Glucono-1,5-lactone 6-phosphate <=> 6-Phospho-D-gluconate. Reaction R02035 (B0W48_14995), as in step 2 of module M00004.
3. 6-Phospho-D-gluconate <=> 2-Dehydro-3-deoxy-6-phospho-D-gluconate. 6-Phospho-D-gluconate <=> 2-Dehydro-3-deoxy-6-phospho-D-gluconate + H2O (R02036, EC 4.2.1.12). Catalysed by phosphogluconate dehydratase: B0W48_17185.
4. 2-Dehydro-3-deoxy-6-phospho-D-gluconate <=> D-Glyceraldehyde 3-phosphate + Pyruvate (R05605, EC 4.1.2.14). Catalysed by 2-dehydro-3-deoxyphosphogluconate aldolase / (4S)-4-hydroxy-2-oxoglutarate aldolase: B0W48_17180.

Assimilatory sulfate reduction, sulfate => H2S (module M00176, complete in this genome):
1. Sulfate <=> Adenylyl sulfate. ATP + Sulfate <=> Diphosphate + Adenylyl sulfate (R00529, EC 2.7.7.4). Catalysed by sulfate adenylyltransferase subunit 1: B0W48_09565; sulfate adenylyltransferase subunit 2: B0W48_09570.
2. Adenylyl sulfate <=> 3'-Phosphoadenylyl sulfate. ATP + Adenylyl sulfate <=> ADP + 3'-Phosphoadenylyl sulfate (R00509, EC 2.7.1.25). Catalysed by adenylylsulfate kinase: B0W48_09555.
3. 3'-Phosphoadenylyl sulfate <=> Sulfite. Thioredoxin + 3'-Phosphoadenylyl sulfate <=> Thioredoxin disulfide + Sulfite + Adenosine 3',5'-bisphosphate (R02021, EC 1.8.4.8). Catalysed by phosphoadenosine phosphosulfate reductase: B0W48_09265.
4. Sulfite <=> Hydrogen sulfide. Hydrogen sulfide + 3 NADP+ + 3 H2O <=> Sulfite + 3 NADPH + 3 H+ (R00858, EC 1.8.1.2). Catalysed by sulfite reductase (NADPH) flavoprotein alpha-component: B0W48_09255; sulfite reductase (NADPH) hemoprotein beta-component: B0W48_09260.

Phosphate acetyltransferase-acetate kinase pathway, acetyl-CoA => acetate (module M00579, complete in this genome):
1. Acetyl-CoA <=> Acetyl phosphate. Acetyl-CoA + Orthophosphate <=> CoA + Acetyl phosphate (R00230, EC 2.3.1.8). Catalysed by phosphate acetyltransferase: B0W48_16080.
2. Acetyl phosphate <=> Acetate. ATP + Acetate <=> ADP + Acetyl phosphate (R00315, EC 2.7.2.1). Catalysed by acetate kinase: B0W48_16085.

Reductive pentose phosphate cycle (Calvin cycle) (module M00165, partly present):
1. CO2 + D-Ribulose 1,5-bisphosphate <=> 3-Phospho-D-glycerate. Reaction R00024.
2. 3-Phospho-D-glycerate <=> 3-Phospho-D-glyceroyl phosphate. ATP + 3-Phospho-D-glycerate <=> ADP + 3-Phospho-D-glyceroyl phosphate (R01512, EC 2.7.2.3). Catalysed by phosphoglycerate kinase: B0W48_04505.
3. 3-Phospho-D-glyceroyl phosphate <=> D-Glyceraldehyde 3-phosphate. D-Glyceraldehyde 3-phosphate + Orthophosphate + NAD+ <=> 3-Phospho-D-glyceroyl phosphate + NADH + H+ (R01061, EC 1.2.1.12). Catalysed by glyceraldehyde 3-phosphate dehydrogenase (phosphorylating): B0W48_14640, B0W48_17175.
4. D-Glyceraldehyde 3-phosphate <=> Glycerone phosphate (R01015, EC 5.3.1.1). Catalysed by triosephosphate isomerase (TIM): B0W48_19925.
5. D-Glyceraldehyde 3-phosphate + Glycerone phosphate <=> D-Fructose 1,6-bisphosphate. D-Fructose 1,6-bisphosphate <=> Glycerone phosphate + D-Glyceraldehyde 3-phosphate (R01068, EC 4.1.2.13). Catalysed by fructose-bisphosphate aldolase, class II: B0W48_04500.
6. D-Fructose 1,6-bisphosphate <=> D-Fructose 6-phosphate. D-Fructose 1,6-bisphosphate + H2O <=> D-Fructose 6-phosphate + Orthophosphate (R00762, EC 3.1.3.11). Catalysed by fructose-1,6-bisphosphatase I: B0W48_05875.
7. D-Fructose 6-phosphate + D-Glyceraldehyde 3-phosphate <=> D-Erythrose 4-phosphate + D-Xylulose 5-phosphate. Reaction R01067 (B0W48_11820), as in step 8 of module M00004.
8. D-Erythrose 4-phosphate + Glycerone phosphate <=> Sedoheptulose 1,7-bisphosphate. Sedoheptulose 1,7-bisphosphate <=> Glycerone phosphate + D-Erythrose 4-phosphate (R01829, EC 4.1.2.13). Catalysed by fructose-bisphosphate aldolase, class II: B0W48_04500.
9. From the product of step 7: D-Erythrose 4-phosphate + D-Fructose 6-phosphate <=> Sedoheptulose 7-phosphate + D-Glyceraldehyde 3-phosphate. Reaction R08575 (B0W48_11045), as in step 7 of module M00004.
10. From the product of step 8: Sedoheptulose 1,7-bisphosphate <=> Sedoheptulose 7-phosphate. Reaction R01845.
11. Sedoheptulose 7-phosphate + D-Glyceraldehyde 3-phosphate <=> D-Ribose 5-phosphate + D-Xylulose 5-phosphate. Reaction R01641 (B0W48_11820), as in step 6 of module M00004.
12. D-Ribose 5-phosphate <=> D-Ribulose 5-phosphate. Reaction R01056 (B0W48_11795), as in step 5 of module M00004.
13. From the product of step 11: D-Xylulose 5-phosphate <=> D-Ribulose 5-phosphate. Reaction R01529 (B0W48_06405), as in step 4 of module M00004.
14. D-Ribulose 5-phosphate <=> D-Ribulose 1,5-bisphosphate. ATP + D-Ribulose 5-phosphate <=> ADP + D-Ribulose 1,5-bisphosphate (R01523, EC 2.7.1.19). Catalysed by phosphoribulokinase: B0W48_05325.

Reductive citrate cycle (Arnon-Buchanan cycle) (module M00173, partly present):
1. Acetyl-CoA <=> Pyruvate. Reaction R01196 or R10866.
2. Pyruvate <=> Phosphoenolpyruvate. ATP + Pyruvate + H2O <=> AMP + Phosphoenolpyruvate + Orthophosphate (R00199, EC 2.7.9.2). Catalysed by pyruvate, water dikinase: B0W48_01625.
3. Phosphoenolpyruvate <=> Oxaloacetate. Orthophosphate + Oxaloacetate <=> H2O + Phosphoenolpyruvate + CO2 (R00345, EC 4.1.1.31). Catalysed by phosphoenolpyruvate carboxylase: B0W48_00265.
4. Oxaloacetate <=> (S)-Malate. Reaction R00342 (B0W48_10625), as in step 8 of module M00982.
5. (S)-Malate <=> Fumarate. Reaction R01082 (B0W48_15120, aspA), as in step 7 of module M00982.
6. Fumarate <=> Succinate. Reaction R02164 (B0W48_17440, sdhB, B0W48_17450, B0W48_17445), as in step 6 of module M00982.
7. Succinate <=> Succinyl-CoA. ATP + Succinate + CoA <=> ADP + Orthophosphate + Succinyl-CoA (R00405, EC 6.2.1.5). Catalysed by succinyl-CoA synthetase alpha subunit: B0W48_17415; succinyl-CoA synthetase beta subunit: B0W48_17420.
8. Succinyl-CoA <=> 2-Oxoglutarate. Reaction R01197.
9. 2-Oxoglutarate <=> Isocitrate. Isocitrate + NADP+ <=> 2-Oxoglutarate + CO2 + NADPH + H+ (R00267, EC 1.1.1.42). Catalysed by isocitrate dehydrogenase: B0W48_15595, B0W48_17750.
10. Isocitrate <=> cis-Aconitate. Isocitrate <=> cis-Aconitate + H2O (R01900, EC 4.2.1.3). Catalysed by aconitate hydratase: B0W48_09280; aconitate hydratase 2 / 2-methylisocitrate dehydratase: B0W48_09445.
11. cis-Aconitate <=> Citrate. Citrate <=> cis-Aconitate + H2O (R01325, EC 4.2.1.3). Catalysed by aconitate hydratase: B0W48_09280; aconitate hydratase 2 / 2-methylisocitrate dehydratase: B0W48_09445.
12. Citrate <=> (3S)-Citryl-CoA. Reaction R01322.
13. (3S)-Citryl-CoA <=> Oxaloacetate + Acetyl-CoA. Reaction R00354.

Formaldehyde assimilation, serine pathway (module M00346, partly present):
1. Glycine <=> L-Serine. 5,10-Methylenetetrahydrofolate + Glycine + H2O <=> Tetrahydrofolate + L-Serine (R00945, EC 2.1.2.1). Catalysed by glycine hydroxymethyltransferase: glyA (B0W48_04935).
2. L-Serine <=> Hydroxypyruvate. Reaction R00588.
3. Hydroxypyruvate <=> D-Glycerate. D-Glycerate + NAD+ <=> Hydroxypyruvate + NADH + H+ (R01388, EC 1.1.1.29, 1.1.1.81). Catalysed by glycerate dehydrogenase: B0W48_10745; glyoxylate/hydroxypyruvate reductase: B0W48_13260.
4. D-Glycerate <=> 2-Phospho-D-glycerate. Reaction R08572.
5. 2-Phospho-D-glycerate <=> Phosphoenolpyruvate. 2-Phospho-D-glycerate <=> Phosphoenolpyruvate + H2O (R00658, EC 4.2.1.11). Catalysed by enolase 1/2/3: B0W48_12170.
6. Phosphoenolpyruvate <=> Oxaloacetate. Reaction R00345 (B0W48_00265), as in step 3 of module M00173.
7. Oxaloacetate <=> (S)-Malate. Reaction R00342 (B0W48_10625), as in step 8 of module M00982.
8. (S)-Malate <=> L-Malyl-CoA. Reaction R01256.
9. L-Malyl-CoA <=> Glyoxylate. Reaction R00473.
10. Glyoxylate <=> Glycine. Reaction R00588.

Further reactions:
- Acetyl-CoA <=> Malonyl-CoA. ATP + Acetyl-CoA + HCO3- <=> ADP + Orthophosphate + Malonyl-CoA (R00742, EC 6.4.1.2). Catalysed by acetyl-CoA carboxylase, biotin carboxylase subunit: B0W48_09845; acetyl-CoA carboxylase carboxyl transferase subunit alpha: B0W48_13610; acetyl-CoA carboxylase carboxyl transferase subunit beta: B0W48_13295; acetyl-CoA carboxylase biotin carboxyl carrier protein: B0W48_09840.
- 3-Hydroxypropionyl-CoA <=> Propenoyl-CoA. 3-Hydroxypropionyl-CoA <=> Propenoyl-CoA + H2O (R03045, EC 4.2.1.17). Catalysed by 3-hydroxyacyl-CoA dehydrogenase / enoyl-CoA hydratase / 3-hydroxybutyryl-CoA epimerase: B0W48_19765; 3-hydroxyacyl-CoA dehydrogenase / enoyl-CoA hydratase / 3-hydroxybutyryl-CoA epimerase / enoyl-CoA isomerase: B0W48_08240.
- Crotonoyl-CoA <=> (S)-3-Hydroxybutanoyl-CoA. (S)-3-Hydroxybutanoyl-CoA <=> Crotonoyl-CoA + H2O (R03026, EC 4.2.1.17). Catalysed by 3-hydroxyacyl-CoA dehydrogenase / enoyl-CoA hydratase / 3-hydroxybutyryl-CoA epimerase: B0W48_19765; 3-hydroxyacyl-CoA dehydrogenase / enoyl-CoA hydratase / 3-hydroxybutyryl-CoA epimerase / enoyl-CoA isomerase: B0W48_08240.
- (S)-3-Hydroxybutanoyl-CoA <=> Acetoacetyl-CoA. (S)-3-Hydroxybutanoyl-CoA + NAD+ <=> Acetoacetyl-CoA + NADH + H+ (R01975, EC 1.1.1.35). Catalysed by 3-hydroxyacyl-CoA dehydrogenase / enoyl-CoA hydratase / 3-hydroxybutyryl-CoA epimerase: B0W48_19765; 3-hydroxyacyl-CoA dehydrogenase / enoyl-CoA hydratase / 3-hydroxybutyryl-CoA epimerase / enoyl-CoA isomerase: B0W48_08240.
- Acetoacetyl-CoA <=> Acetyl-CoA. 2 Acetyl-CoA <=> CoA + Acetoacetyl-CoA (R00238, EC 2.3.1.16, 2.3.1.9). Catalysed by acetyl-CoA C-acetyltransferase: B0W48_16455, B0W48_16835; acetyl-CoA acyltransferase: B0W48_08245, B0W48_19770.
- Oxaloacetate + Acetyl-CoA <=> Citrate. Citrate + CoA <=> Acetyl-CoA + H2O + Oxaloacetate (R00351, EC 2.3.3.1, 2.3.3.5). Catalysed by citrate synthase: B0W48_17455; 2-methylcitrate synthase: B0W48_18500.
- Isocitrate <=> Oxalosuccinate. Isocitrate + NADP+ <=> Oxalosuccinate + NADPH + H+ (R01899, EC 1.1.1.42). Catalysed by isocitrate dehydrogenase: B0W48_15595, B0W48_17750.
- Oxalosuccinate <=> 2-Oxoglutarate. Oxalosuccinate <=> 2-Oxoglutarate + CO2 (R00268, EC 1.1.1.42). Catalysed by isocitrate dehydrogenase: B0W48_15595, B0W48_17750.
- 2-Oxoglutarate <=> L-Glutamate. L-Glutamate + NADP+ + H2O <=> 2-Oxoglutarate + Ammonia + NADPH + H+ (R00248, EC 1.4.1.13). Catalysed by glutamate synthase (NADPH) large chain: B0W48_18340; glutamate synthase (NADPH) small chain: B0W48_18335.
- 5-Oxopentanoate <=> Glutarate. 5-Oxopentanoate + NAD+ + H2O <=> Glutarate + NADH + H+ (R02401, EC 1.2.1.20). Catalysed by succinate-semialdehyde dehydrogenase / glutarate-semialdehyde dehydrogenase: B0W48_05075, gabD (B0W48_06225).
- L-Lysine <=> D-Lysine (R00460, EC 5.1.1.10). Catalysed by amino-acid racemase: B0W48_16460.
- 5-Carboxy-2-pentenoyl-CoA <=> (3S)-3-Hydroxyadipyl-CoA. 5-Carboxy-2-pentenoyl-CoA + H2O <=> (3S)-3-Hydroxyadipyl-CoA (R06942, EC 4.2.1.17). Catalysed by 3-hydroxyacyl-CoA dehydrogenase / enoyl-CoA hydratase / 3-hydroxybutyryl-CoA epimerase: B0W48_19765; 3-hydroxyacyl-CoA dehydrogenase / enoyl-CoA hydratase / 3-hydroxybutyryl-CoA epimerase / enoyl-CoA isomerase: B0W48_08240.
- (3S)-3-Hydroxyadipyl-CoA <=> 3-Oxoadipyl-CoA. (3S)-3-Hydroxyadipyl-CoA + NAD+ <=> 3-Oxoadipyl-CoA + NADH + H+ (R06941, EC 1.1.1.35). Catalysed by 3-hydroxyacyl-CoA dehydrogenase / enoyl-CoA hydratase / 3-hydroxybutyryl-CoA epimerase: B0W48_19765; 3-hydroxyacyl-CoA dehydrogenase / enoyl-CoA hydratase / 3-hydroxybutyryl-CoA epimerase / enoyl-CoA isomerase: B0W48_08240.
- 3-Oxoadipyl-CoA <=> Succinyl-CoA. Succinyl-CoA + Acetyl-CoA <=> CoA + 3-Oxoadipyl-CoA (R00829, EC 2.3.1.16). Catalysed by acetyl-CoA acyltransferase: B0W48_08245, B0W48_19770.
- Acetate <=> Acetyl-CoA. ATP + Acetate + CoA <=> AMP + Diphosphate + Acetyl-CoA (R00235, EC 6.2.1.1). Catalysed by acetyl-CoA synthetase: B0W48_11965.
- 10-Formyltetrahydrofolate <=> 5,10-Methenyltetrahydrofolate. 5,10-Methenyltetrahydrofolate + H2O <=> 10-Formyltetrahydrofolate + H+ (R01655, EC 3.5.4.9). Catalysed by methylenetetrahydrofolate dehydrogenase (NADP+) / methenyltetrahydrofolate cyclohydrolase: B0W48_13350.
- 5,10-Methenyltetrahydrofolate <=> 5,10-Methylenetetrahydrofolate. 5,10-Methylenetetrahydrofolate + NADP+ <=> 5,10-Methenyltetrahydrofolate + NADPH (R01220, EC 1.5.1.5). Catalysed by methylenetetrahydrofolate dehydrogenase (NADP+) / methenyltetrahydrofolate cyclohydrolase: B0W48_13350.
- (2R)-3-Sulfolactate <=> 3-Sulfopyruvate. (2R)-3-Sulfolactate + NAD+ <=> 3-Sulfopyruvate + NADH + H+ (R07136, EC 1.1.1.37). Catalysed by malate dehydrogenase: B0W48_10625.
- L-Aspartate <=> 4-Phospho-L-aspartate. ATP + L-Aspartate <=> ADP + 4-Phospho-L-aspartate (R00480, EC 2.7.2.4). Catalysed by aspartate kinase: B0W48_11250, B0W48_18090; bifunctional aspartokinase / homoserine dehydrogenase 1: B0W48_04950; bifunctional aspartokinase / homoserine dehydrogenase 2: B0W48_06470.
- 4-Phospho-L-aspartate <=> L-Aspartate 4-semialdehyde. L-Aspartate 4-semialdehyde + Orthophosphate + NADP+ <=> 4-Phospho-L-aspartate + NADPH + H+ (R02291, EC 1.2.1.11). Catalysed by aspartate-semialdehyde dehydrogenase: B0W48_01505, B0W48_13280.
- 5-Carboxymethyl-2-hydroxymuconate <=> 5-Carboxy-2-oxohept-3-enedioate (R04379, EC 5.3.3.10). Catalysed by 5-carboxymethyl-2-hydroxymuconate isomerase: B0W48_10305.
- 3-Oxopropanoate <=> Acetyl-CoA. 3-Oxopropanoate + CoA + NAD+ <=> Acetyl-CoA + CO2 + NADH + H+ (R00705, EC 1.2.1.18, 1.2.1.27). Catalysed by malonate-semialdehyde dehydrogenase (acetylating) / methylmalonate-semialdehyde dehydrogenase: B0W48_16830.
- 3-Oxopropanoate <=> Acetyl-CoA. 3-Oxopropanoate + CoA + NADP+ <=> Acetyl-CoA + CO2 + NADPH + H+ (R00706, EC 1.2.1.18). Catalysed by malonate-semialdehyde dehydrogenase (acetylating) / methylmalonate-semialdehyde dehydrogenase: B0W48_16830.
- Oxaloacetate <=> Phosphoenolpyruvate. ATP + Oxaloacetate <=> ADP + Phosphoenolpyruvate + CO2 (R00341, EC 4.1.1.49). Catalysed by phosphoenolpyruvate carboxykinase (ATP): B0W48_08900.
- (S)-Malate <=> Pyruvate + CO2. (S)-Malate + NADP+ <=> Pyruvate + CO2 + NADPH + H+ (R00216, EC 1.1.1.40). Catalysed by malate dehydrogenase (oxaloacetate-decarboxylating)(NADP+): B0W48_06485.
- Acetaldehyde <=> Acetate. Acetaldehyde + NADP+ + H2O <=> Acetate + NADPH + H+ (R00711, EC 1.2.1.-). Catalysed by aldehyde dehydrogenase: B0W48_03040.
- Glycolate <=> Glyoxylate. Glycolate + NADP+ <=> Glyoxylate + NADPH + H+ (R00465, EC 1.1.1.79). Catalysed by glyoxylate/hydroxypyruvate reductase: B0W48_13260.
- Glycolate <=> Glyoxylate. Glycolate + NAD+ <=> Glyoxylate + NADH + H+ (R00717, EC 1.1.1.29). Catalysed by glycerate dehydrogenase: B0W48_10745.
- Fumarate + Acetoacetate <=> 4-Fumarylacetoacetate. Acetoacetate + Fumarate <=> 4-Fumarylacetoacetate + H2O (R01364, EC 3.7.1.2). Catalysed by fumarylacetoacetase: B0W48_13175.
- (S)-Malate <=> Glyoxylate. (S)-Malate + CoA <=> Acetyl-CoA + H2O + Glyoxylate (R00472, EC 2.3.3.9). Catalysed by malate synthase: B0W48_02025.
- Pyruvate <=> Phosphoenolpyruvate. ATP + Pyruvate <=> ADP + Phosphoenolpyruvate (R00200, EC 2.7.1.40). Catalysed by pyruvate kinase: B0W48_17585.
- Phosphonoacetaldehyde <=> Acetaldehyde. Phosphonoacetaldehyde + H2O <=> Acetaldehyde + Orthophosphate (R00747, EC 3.11.1.1). Catalysed by phosphonoacetaldehyde hydrolase: B0W48_18785.
- Pyruvate <=> Acetyl-CoA. Pyruvate + CoA + NAD+ <=> Acetyl-CoA + CO2 + NADH + H+ (R00209, EC 1.2.1.104). Catalysed by pyruvate dehydrogenase E1 component: B0W48_10570; dihydrolipoyl dehydrogenase: B0W48_10580, B0W48_12280; pyruvate dehydrogenase E2 component (dihydrolipoyllysine-residue acetyltransferase): aceF (B0W48_10575).
- Succinate semialdehyde <=> Succinate. Succinate semialdehyde + NAD+ + H2O <=> Succinate + NADH + H+ (R00713, EC 1.2.1.16). Catalysed by succinate-semialdehyde dehydrogenase / glutarate-semialdehyde dehydrogenase: B0W48_05075, gabD.
- Succinate semialdehyde <=> Succinate. Succinate semialdehyde + NADP+ + H2O <=> Succinate + NADPH + H+ (R00714, EC 1.2.1.16, 1.2.1.79). Catalysed by succinate-semialdehyde dehydrogenase / glutarate-semialdehyde dehydrogenase: B0W48_05075, gabD.
- L-Glutamate <=> L-Glutamine. 2 L-Glutamate + NADP+ <=> L-Glutamine + 2-Oxoglutarate + NADPH + H+ (R00114, EC 1.4.1.13). Catalysed by glutamate synthase (NADPH) large chain: B0W48_18340; glutamate synthase (NADPH) small chain: B0W48_18335.
- L-Glutamate <=> 2-Oxoglutarate. L-Glutamate + NAD+ + H2O <=> 2-Oxoglutarate + Ammonia + NADH + H+ (R00243, EC 1.4.1.2). Catalysed by glutamate dehydrogenase: B0W48_15980.
- 2-Oxoglutarate <=> Succinyl-CoA. 2-Oxoglutarate + CoA + NAD+ <=> Succinyl-CoA + CO2 + NADH + H+ (R08549, EC 1.2.1.105). Catalysed by 2-oxoglutarate dehydrogenase E1 component: B0W48_17430; dihydrolipoyl dehydrogenase: B0W48_10580, B0W48_12280; 2-oxoglutarate dehydrogenase E2 component (dihydrolipoamide succinyltransferase): B0W48_17425.
- L-Glutamate <=> L-Glutamyl-tRNA(Glu). tRNA(Glu) + L-Glutamate + ATP <=> L-Glutamyl-tRNA(Glu) + Diphosphate + AMP (R05578, EC 6.1.1.17). Catalysed by glutamyl-tRNA synthetase: B0W48_04320.
- L-Glutamyl-tRNA(Glu) <=> (S)-4-Amino-5-oxopentanoate. L-Glutamyl-tRNA(Glu) + NADPH + H+ <=> (S)-4-Amino-5-oxopentanoate + tRNA(Glu) + NADP+ (R04109, EC 1.2.1.70). Catalysed by glutamyl-tRNA reductase: B0W48_19170.
